Drug metabolism - other enzymes in an organism or community that the file does not name
Subsystem of 1496.3079.PATRIC.KEGGprot.bhi (csbl/cdifficile_diet_interactions), a genome-scale metabolic model of an organism or community that the file does not name. It holds 8 reactions and 13 genes.
The model file names no subsystems; reactions are grouped by the subsystem or pathway that their identifiers have in BiGG, VMH, KEGG or MetaCyc, so a group may be only a fragment of its pathway.
Identifiers like cdf:CD630_26910 are KEGG genes, often of other species, which seem to stand in for this genome's matching genes.

1. 6-Methylthiopurine 5'-Monophosphate Ribonucleotide:Diphosphate Phospho-D-Ribosyltransferase (rxn11766_c), EC 2.4.2.8
   6-Methylmercaptopurine + PRPP ⇌ 6-Methylthioinosine-5'-monophosphate + PPi + H+  (cytosol)
   Genes: cdf:CD630_26910 or cdf:CD630_32310

2. 6-Thioinosine 5'-Monophosphate:Diphosphate Phospho-D-Ribosyltransferase (rxn11765_c), EC 2.4.2.8
   Mercaptopurine + PRPP ⇌ 6-Thioinosine 5'-monophosphate + PPi + H+  (cytosol)
   Genes: cdf:CD630_26910 or cdf:CD630_32310

3. 6-thioinosine 5'-monophosphate:NAD+ oxidoreductase (rxn11768_c), EC 1.1.1.205
   H2O + NAD + 6-Thioinosine 5'-monophosphate ⇌ 6-Thioxanthine 5'-monophosphate + NADH + H+  (cytosol)
   Genes: mru:mru_1208 or nir:NSED_00660 or mka:MK1600 or mfs:MFS40622_0148 or cdf:CD630_23350

4. 6-Thioxanthine 5'-Monophosphate:L-Glutamine Amido-Ligase (Amp-Forming) (rxn11772_c), EC 6.3.5.2
   6-Thioxanthine 5'-monophosphate + H2O + ATP + L-Glutamine ⇌ 6-Thioguanosine monophosphate + PPi + AMP + L-Glutamate + 3 H+  (cytosol)
   Genes: cdf:CD630_01980

5. 6-Thioguanosine Monophosphate:Diphosphate Phospho-D-Ribosyltransferase (rxn11773_c), EC 2.4.2.8
   Thioguanine + PRPP ⇌ 6-Thioguanosine monophosphate + PPi + H+  (cytosol)
   Genes: cdf:CD630_26910 or cdf:CD630_32310

6. 5,6-dihydro-5-fluorouracil amidohydrolase (rxn11755_c), EC 3.5.2.2
   5-Fluorodihydrouracil + H2O ⇌ 2-Fluoro-3-ureidopropionic acid + H+  (cytosol)
   Genes: cdf:CD630_20830 or cdf:CD630_31780

7. 5'-deoxy-5-fluorocytidine aminohydrolase (rxn11749_c), EC 3.5.4.5
   5'-Deoxy-5-fluorocytidine + H2O + H+ ⇌ Doxifluridine + NH3  (cytosol)
   Genes: cdf:CD630_24380

8. ATP:5-fluorouridine 5'-phosphotransferase (rxn11760_c), EC 2.7.1.48
   5-Fluorouridine + ATP ⇌ 5-Fluorouridine monophosphate + ADP + H+  (cytosol)
   Genes: cdf:CD630_05570 or ial:IALB_0134